AGORA2 Salmonella enterica subsp enterica serovar Agona str 41 E 09: Propanoate metabolism
Organism: Salmonella enterica subsp enterica serovar Agona str 41 E 09
15 reactions and 34 genes.

reaction | equation | compartment | EC | gene rule | PMID
S Propane 1 2 diol dehydratase | (S)-propane-1,2-diol -> H2O + Propanal | cytosol | 4.2.1.28 | (WP_001256899.1 or SA41_RS22200) or (SA41_RS22210 or WP_001090597.1) or (SA41_RS22205 or WP_000405048.1) | -
3-Hydroxypropionate Dehydrogenase | 3-hydroxypropionate + NAD+ <-> H+ + 3-oxopropanoate + NADH | cytosol | 1.1.1.59 | SA41_RS25010 | -
3-Oxopropanoate:NADP+ oxidoreductase (decarboxylating, CoA-acetylating) | CoA + 3-oxopropanoate + NADP+ <-> H+ + Malonyl-CoA + NADPH | cytosol | - | SA41_RS09400 or WP_000799940.1 or WP_001289141.1 | -
Malonyl CoA pyruvate carboxytransferase | Malonyl-CoA + Pyruvate <-> Acetyl-CoA + Oxaloacetate | cytosol | - | SA41_RS24140 | -
2-Methylcitrate Synthase | H2O + Oxaloacetate + Propanoyl-CoA -> 2-methylcitrate(3-) + CoA + H+ | cytosol | 2.3.3.5 | (WP_000132749.1 or SA41_RS28870) or SA41_RS15380 | -
2-methylcitrate dehydratase | 2-methylcitrate(3-) -> (Z)-but-2-ene-1,2,3-tricarboxylate + H2O | cytosol | 4.2.1.79 | SA41_RS28875 or WP_000107078.1 | -
2-methylisocitrate dehydratase | (Z)-but-2-ene-1,2,3-tricarboxylate + H2O -> (2S,3R)-3-hydroxybutane-1,2,3-tricarboxylate | cytosol | 4.2.1.99 | - | -
methylisocitrate lyase | (2S,3R)-3-hydroxybutane-1,2,3-tricarboxylate <-> Pyruvate + Succinate | cytosol | 4.1.3.30 | SA41_RS28865 | -
S 2 Methyl 3 oxopropanoyl CoA pyruvate carboxyltransferase | (S)-methylmalonyl-CoA(5-) + Pyruvate <-> Oxaloacetate + Propanoyl-CoA | cytosol | - | SA41_RS24140 | -
Phosphate acetyltransferase | phosphate + Propanoyl-CoA -> CoA + Propanoyl phosphate | cytosol | 2.3.1.8 | SA41_RS13995 or WP_000086692.1 | -
Propionate kinase | ADP + Propanoyl phosphate <-> ATP + Propionate | cytosol | 2.7.2.1 | (SA41_RS14000 or WP_000095689.1 or SA41_RS07645) or (WP_001001854.1 or SA41_RS07645 or WP_000120647.1) or SA41_RS22285 or (WP_001001854.1 or SA41_RS07645 or WP_000120647.1) | -
Acetate Coenzyme A Ligase (ADP-Forming) | ATP + CoA + Propionate -> ADP + phosphate + Propanoyl-CoA | cytosol | 6.2.1.13 | (SA41_RS19910 or WP_000083877.1) and (WP_000010212.1 or SA41_RS28880) | -
Acetyl Coenzyme A Synthase (Propionate) | ATP + CoA + Propionate -> AMP + Propanoyl-CoA + Diphosphate | cytosol | 6.2.1.17 | WP_000010212.1 or SA41_RS28880 | -
Acetoacetyl Coenzyme A:Acetate Coa-Transferase | Acetoacetate + ATP + CoA -> Acetoacetyl-CoA + AMP + Diphosphate | cytosol | 6.2.1.16 | (SA41_RS14595 or WP_001532413.1) and unknown gene | -
2-Oxobutanoate formate lyase | 2-Oxobutanoate + CoA -> Formate + Propanoyl-CoA | cytosol | 2.3.1.54 | (SA41_RS18825 or SA41_RS15615 or SA41_RS07650) or SA41_RS07650 | -

Genes: WP_001256899.1, SA41_RS22200, SA41_RS22210, WP_001090597.1, SA41_RS22205, WP_000405048.1, SA41_RS25010, SA41_RS14595, WP_001532413.1, SA41_RS19910, WP_000083877.1, WP_000010212.1, SA41_RS28880, SA41_RS24140, SA41_RS28875, WP_000107078.1, SA41_RS28865, WP_000132749.1, SA41_RS28870, SA41_RS15380, SA41_RS09400, WP_000799940.1, WP_001289141.1, SA41_RS18825, SA41_RS15615, SA41_RS07650, SA41_RS14000, WP_000095689.1, SA41_RS07645, WP_001001854.1, WP_000120647.1, SA41_RS22285, SA41_RS13995, WP_000086692.1